Metabolic pathways - Candidatus Promineifilum breve (part 3 of 7)
KEGG pathway pbf01100
Organism: Candidatus Promineifilum breve (Prokaryotes > Bacteria > Chloroflexota > Promineifilum)
Projected from a reference pathway through KEGG orthologs, so not all of it need apply to this organism.

Histidine biosynthesis, PRPP => histidine (module M00026, partly present):
(7) 3-(Imidazol-4-yl)-2-oxopropyl phosphate <=> L-Histidinol phosphate. L-Histidinol phosphate + 2-Oxoglutarate <=> 3-(Imidazol-4-yl)-2-oxopropyl phosphate + L-Glutamate (R03243, EC 2.6.1.9). Catalysed by histidinol-phosphate aminotransferase: hisC (CFX0092_A3572).
(8) L-Histidinol phosphate <=> L-Histidinol. L-Histidinol phosphate + H2O <=> L-Histidinol + Orthophosphate (R03013, EC 3.1.3.15). Catalysed by histidinol-phosphatase (PHP family): CFX0092_A0574; histidinol-phosphatase: hisN (CFX0092_A0798).
(9) L-Histidinol <=> L-Histidinal. L-Histidinol + NAD+ <=> L-Histidinal + NADH + H+ (R03012, EC 1.1.1.23). Catalysed by histidinol dehydrogenase: hisD (CFX0092_A3571).
(10) L-Histidinal <=> L-Histidine. L-Histidinal + H2O + NAD+ <=> L-Histidine + NADH + H+ (R01163, EC 1.1.1.23). Catalysed by histidinol dehydrogenase: hisD.

Deoxyribonucleotide biosynthesis, ADP/GDP/CDP/UDP => dATP/dGTP/dCTP/dUTP (module M00053, partly present):
(1) ADP <=> dADP. dADP + Thioredoxin disulfide + H2O <=> Thioredoxin + ADP (R02017, EC 1.17.4.1). Catalysed by ribonucleoside-diphosphate reductase alpha chain: CFX0092_A2954.
(2) dADP <=> dATP. ATP + dADP <=> ADP + dATP (R01137, EC 2.7.4.6). Catalysed by nucleoside-diphosphate kinase: ndk.
(3) New starting compound: GDP <=> dGDP. dGDP + Thioredoxin disulfide + H2O <=> GDP + Thioredoxin (R02019, EC 1.17.4.1). Catalysed by ribonucleoside-diphosphate reductase alpha chain: CFX0092_A2954.
(4) dGDP <=> dGTP. ATP + dGDP <=> ADP + dGTP (R01857, EC 2.7.4.6). Catalysed by nucleoside-diphosphate kinase: ndk.
(5) New starting compound: CDP <=> dCDP. dCDP + Thioredoxin disulfide + H2O <=> Thioredoxin + CDP (R02024, EC 1.17.4.1). Catalysed by ribonucleoside-diphosphate reductase alpha chain: CFX0092_A2954.
(6) dCDP <=> dCTP. ATP + dCDP <=> ADP + dCTP (R02326, EC 2.7.4.6). Catalysed by nucleoside-diphosphate kinase: ndk.
(7) New starting compound: UDP <=> dUDP. dUDP + Thioredoxin disulfide + H2O <=> Thioredoxin + UDP (R02018, EC 1.17.4.1). Catalysed by ribonucleoside-diphosphate reductase alpha chain: CFX0092_A2954.
(8) dUDP <=> dUTP. ATP + dUDP <=> ADP + dUTP (R02331, EC 2.7.4.6). Catalysed by nucleoside-diphosphate kinase: ndk.

Menaquinone biosynthesis, chorismate (+ polyprenyl-PP) => menaquinol (module M00116, partly present):
(1) Chorismate <=> Isochorismate (R01717, EC 5.4.4.2). Catalysed by menaquinone-specific isochorismate synthase: CFX0092_A0431.
(2) Isochorismate <=> 2-Succinyl-5-enolpyruvyl-6-hydroxy-3-cyclohexene-1-carboxylate. Isochorismate + 2-Oxoglutarate <=> 2-Succinyl-5-enolpyruvyl-6-hydroxy-3-cyclohexene-1-carboxylate + CO2 (R08165, EC 2.2.1.9). Catalysed by 2-succinyl-5-enolpyruvyl-6-hydroxy-3-cyclohexene-1-carboxylate synthase: menD (CFX0092_A0432).
(3) 2-Succinyl-5-enolpyruvyl-6-hydroxy-3-cyclohexene-1-carboxylate <=> (1R,6R)-6-Hydroxy-2-succinylcyclohexa-2,4-diene-1-carboxylate. 2-Succinyl-5-enolpyruvyl-6-hydroxy-3-cyclohexene-1-carboxylate <=> (1R,6R)-6-Hydroxy-2-succinylcyclohexa-2,4-diene-1-carboxylate + Pyruvate (R08166, EC 4.2.99.20). Catalysed by 2-succinyl-6-hydroxy-2,4-cyclohexadiene-1-carboxylate synthase: ytxM (CFX0092_A0435).
(4) (1R,6R)-6-Hydroxy-2-succinylcyclohexa-2,4-diene-1-carboxylate <=> 2-Succinylbenzoate. 2-Succinylbenzoate + H2O <=> (1R,6R)-6-Hydroxy-2-succinylcyclohexa-2,4-diene-1-carboxylate (R04031, EC 4.2.1.113). Catalysed by o-succinylbenzoate synthase: menC (CFX0092_A3098).
(5) 2-Succinylbenzoate <=> 2-Succinylbenzoyl-CoA. ATP + 2-Succinylbenzoate + CoA <=> AMP + Diphosphate + 2-Succinylbenzoyl-CoA (R04030, EC 6.2.1.26). Catalysed by o-succinylbenzoate---CoA ligase: menE (CFX0092_A0434).
(6) 2-Succinylbenzoyl-CoA <=> 1,4-Dihydroxy-2-naphthoyl-CoA. 2-Succinylbenzoyl-CoA <=> 1,4-Dihydroxy-2-naphthoyl-CoA + H2O (R07263, EC 4.1.3.36). Catalysed by naphthoate synthase: menB (CFX0092_A0433).
(7) 1,4-Dihydroxy-2-naphthoyl-CoA <=> 1,4-Dihydroxy-2-naphthoate. Reaction R07262. No gene is listed for this step.
(8) 1,4-Dihydroxy-2-naphthoate + all-trans-Polyprenyl diphosphate <=> Demethylmenaquinol. all-trans-Polyprenyl diphosphate + 1,4-Dihydroxy-2-naphthoate <=> Demethylmenaquinol + Diphosphate + CO2 (R10757, EC 2.5.1.74). Catalysed by 1,4-dihydroxy-2-naphthoate polyprenyltransferase: menA (CFX0092_A0436).
(9) Demethylmenaquinol <=> Menaquinol. Demethylmenaquinol + S-Adenosyl-L-methionine <=> Menaquinol + S-Adenosyl-L-homocysteine (R09736, EC 2.1.1.163). Catalysed by demethylmenaquinone methyltransferase / 2-methoxy-6-polyprenyl-1,4-benzoquinol methylase: ubiE (CFX0092_A1956).

Lysine biosynthesis, succinyl-DAP pathway, aspartate => lysine (module M00016, partly present):
(1) L-Aspartate <=> 4-Phospho-L-aspartate. Reaction R00480 (CFX0092_A1139), as in step 1 of module M00018.
(2) 4-Phospho-L-aspartate <=> L-Aspartate 4-semialdehyde. Reaction R02291 (asd), as in step 2 of module M00018.
(3) L-Aspartate 4-semialdehyde <=> (2S,4S)-4-Hydroxy-2,3,4,5-tetrahydrodipicolinate. Reaction R10147. No gene is listed for this step.
(4) (2S,4S)-4-Hydroxy-2,3,4,5-tetrahydrodipicolinate <=> 2,3,4,5-Tetrahydrodipicolinate. 2,3,4,5-Tetrahydrodipicolinate + NAD+ + H2O <=> (2S,4S)-4-Hydroxy-2,3,4,5-tetrahydrodipicolinate + NADH + H+ (R04198, EC 1.17.1.8). Catalysed by 4-hydroxy-tetrahydrodipicolinate reductase: CFX0092_A2122. Alternatively: 2,3,4,5-Tetrahydrodipicolinate + NADP+ + H2O <=> (2S,4S)-4-Hydroxy-2,3,4,5-tetrahydrodipicolinate + NADPH + H+ (R04199, EC 1.17.1.8). Catalysed by 4-hydroxy-tetrahydrodipicolinate reductase: CFX0092_A2122.
(5) 2,3,4,5-Tetrahydrodipicolinate <=> N-Succinyl-2-L-amino-6-oxoheptanedioate. Reaction R04365. No gene is listed for this step.
(6) N-Succinyl-2-L-amino-6-oxoheptanedioate <=> N-Succinyl-LL-2,6-diaminoheptanedioate. N-Succinyl-LL-2,6-diaminoheptanedioate + 2-Oxoglutarate <=> N-Succinyl-2-L-amino-6-oxoheptanedioate + L-Glutamate (R04475, EC 2.6.1.17). Catalysed by acetylornithine/N-succinyldiaminopimelate aminotransferase: argD.
(7) N-Succinyl-LL-2,6-diaminoheptanedioate <=> LL-2,6-Diaminoheptanedioate. N-Succinyl-LL-2,6-diaminoheptanedioate + H2O <=> Succinate + LL-2,6-Diaminoheptanedioate (R02734, EC 3.5.1.18). Catalysed by succinyl-diaminopimelate desuccinylase: CFX0092_A1854.
(8) LL-2,6-Diaminoheptanedioate <=> meso-2,6-Diaminoheptanedioate. Reaction R02735. No gene is listed for this step.
(9) meso-2,6-Diaminoheptanedioate <=> L-Lysine. meso-2,6-Diaminoheptanedioate <=> L-Lysine + CO2 (R00451, EC 4.1.1.20). Catalysed by diaminopimelate decarboxylase: lysA (CFX0092_A0068).

Methionine biosynthesis, aspartate => homoserine => methionine (module M00017, partly present):
(1) L-Aspartate <=> 4-Phospho-L-aspartate. Reaction R00480 (CFX0092_A1139), as in step 1 of module M00018.
(2) 4-Phospho-L-aspartate <=> L-Aspartate 4-semialdehyde. Reaction R02291 (asd), as in step 2 of module M00018.
(3) L-Aspartate 4-semialdehyde <=> L-Homoserine. Reaction R01773 (hom, CFX0092_A1139), as in step 3 of module M00018. Alternatively: Reaction R01775 (hom, CFX0092_A1139), as in step 3 of module M00018.
(4) L-Homoserine <=> O-Succinyl-L-homoserine. Succinyl-CoA + L-Homoserine <=> CoA + O-Succinyl-L-homoserine (R01777, EC 2.3.1.46). Catalysed by homoserine O-acetyltransferase/O-succinyltransferase: metX (CFX0092_A1220).
(5) O-Succinyl-L-homoserine <=> L-Cystathionine. Reaction R03260. No gene is listed for this step.
(6) From the product of step 3: L-Homoserine <=> O-Phospho-L-homoserine. Reaction R01771 (thrB), as in step 4 of module M00018.
(7) O-Phospho-L-homoserine <=> L-Cystathionine. Reaction R13363. No gene is listed for this step.
(8) L-Cystathionine <=> L-Homocysteine. Reaction R01286. No gene is listed for this step.
(9) L-Homocysteine <=> L-Methionine. 5-Methyltetrahydrofolate + L-Homocysteine <=> Tetrahydrofolate + L-Methionine (R00946, EC 2.1.1.13). Catalysed by 5-methyltetrahydrofolate--homocysteine methyltransferase: CFX0092_A0472, metH (CFX0092_A2616); methionine synthase / methylenetetrahydrofolate reductase (NADH): CFX0092_A0168.

Photorespiration (module M00532, partly present):
(1) D-Ribulose 1,5-bisphosphate <=> 2-Phosphoglycolate + 3-Phospho-D-glycerate. D-Ribulose 1,5-bisphosphate + Oxygen <=> 3-Phospho-D-glycerate + 2-Phosphoglycolate (R03140, EC 4.1.1.39). Catalysed by ribulose-bisphosphate carboxylase large chain: cbbL.
(2) 2-Phosphoglycolate <=> Glycolate. 2-Phosphoglycolate + H2O <=> Glycolate + Orthophosphate (R01334, EC 3.1.3.18). Catalysed by phosphoglycolate phosphatase: CFX0092_A3198.
(3) Glycolate + Oxygen <=> Glyoxylate + Hydrogen peroxide. Reaction R00475. No gene is listed for this step.
(4) Hydrogen peroxide => Oxygen. Reaction R00009. No gene is listed for this step.
(5) From the product of step 3: Glyoxylate + L-Glutamate <=> 2-Oxoglutarate + Glycine. Glycine + 2-Oxoglutarate <=> Glyoxylate + L-Glutamate (R00372, EC 2.6.1.44, 2.6.1.-). Catalysed by alanine-glyoxylate transaminase / serine-glyoxylate transaminase / serine-pyruvate transaminase: pucG (CFX0092_A2936); 2-aminoadipate transaminase: lysN (CFX0092_A0466), CFX0092_A0762.
  Alternative to step 5: Glyoxylate <=> Glycine. L-Alanine + Glyoxylate <=> Pyruvate + Glycine (R00369, EC 2.6.1.44, 2.6.1.-). Catalysed by alanine-glyoxylate transaminase / serine-glyoxylate transaminase / serine-pyruvate transaminase: pucG; 2-aminoadipate transaminase: lysN, CFX0092_A0762.
(6) Glycine <=> L-Serine. Reaction R00945 (glyA, glyA_gcvT), as in step 1 of module M00141.
(7) L-Serine + Glyoxylate <=> Hydroxypyruvate + Glycine (R00588, EC 2.6.1.45). Catalysed by alanine-glyoxylate transaminase / serine-glyoxylate transaminase / serine-pyruvate transaminase: pucG.
(8) Hydroxypyruvate <=> D-Glycerate. Reaction R01388 or R01392. No gene is listed for this step.
(9) D-Glycerate <=> 3-Phospho-D-glycerate. Reaction R01514. No gene is listed for this step.
(10) From the product of step 7: Glycine <=> Ammonia. Reaction R01221 (gcvP, lpd, CFX0092_A3310, gcvH), as in step 4 of module M00621.

C5 isoprenoid biosynthesis, mevalonate pathway, archaea (module M00849, partly present):
(1) Acetyl-CoA <=> Acetoacetyl-CoA. Reaction R00238 (CFX0092_A1205, CFX0092_A1658, fadA, CFX0092_B0457), as in step 28 of module M00087.
(2) Acetoacetyl-CoA + Acetyl-CoA <=> (S)-3-Hydroxy-3-methylglutaryl-CoA. (S)-3-Hydroxy-3-methylglutaryl-CoA + CoA <=> Acetyl-CoA + H2O + Acetoacetyl-CoA (R01978, EC 2.3.3.10). Catalysed by hydroxymethylglutaryl-CoA synthase: CFX0092_A1659.
(3) (S)-3-Hydroxy-3-methylglutaryl-CoA => (R)-Mevalonate. (R)-Mevalonate + CoA + 2 NADP+ <=> (S)-3-Hydroxy-3-methylglutaryl-CoA + 2 NADPH + 2 H+ (R02082, EC 1.1.1.34). Catalysed by hydroxymethylglutaryl-CoA reductase (NADPH): CFX0092_A0001. Alternatively: (R)-Mevalonate + CoA + 2 NAD+ <=> (S)-3-Hydroxy-3-methylglutaryl-CoA + 2 NADH + 2 H+ (R02081, EC 1.1.1.88). Catalysed by hydroxymethylglutaryl-CoA reductase: hmgA (CFX0092_A1660).
(4) (R)-Mevalonate <=> (R)-5-Phosphomevalonate. ATP + (R)-Mevalonate <=> ADP + (R)-5-Phosphomevalonate (R02245, EC 2.7.1.36). Catalysed by mevalonate kinase: CFX0092_A3275.
(5) (R)-5-Phosphomevalonate <=> trans-Anhydromevalonate 5-phosphate. Reaction R12894. No gene is listed for this step.
(6) trans-Anhydromevalonate 5-phosphate <=> Isopentenyl phosphate. trans-Anhydromevalonate 5-phosphate <=> Isopentenyl phosphate + CO2 (R12895, EC 4.1.1.126). Catalysed by flavin prenyltransferase: ubiX (CFX0092_A1993).
(7) From the product of step 3: (R)-Mevalonate <=> (R)-Mevalonate 3-phosphate. Reaction R10779. No gene is listed for this step.
(8) (R)-Mevalonate 3-phosphate <=> (R)-Mevalonate 3,5-bisphosphate. Reaction R10780. No gene is listed for this step.
(9) (R)-Mevalonate 3,5-bisphosphate <=> Isopentenyl phosphate. Reaction R10781. No gene is listed for this step.
(10) Isopentenyl phosphate <=> Isopentenyl diphosphate. ATP + Isopentenyl phosphate <=> ADP + Isopentenyl diphosphate (R10093, EC 2.7.4.26). Catalysed by isopentenyl phosphate kinase: CFX0092_A0137.
(11) Isopentenyl diphosphate <=> Dimethylallyl diphosphate (R01123, EC 5.3.3.2). Catalysed by isopentenyl-diphosphate Delta-isomerase: fni (CFX0092_A0719).

Formaldehyde assimilation, serine pathway (module M00346, partly present):
(1) Glycine <=> L-Serine. Reaction R00945 (glyA, glyA_gcvT), as in step 1 of module M00141.
(2) L-Serine <=> Hydroxypyruvate. Reaction R00588 (pucG), as in step 7 of module M00532.
(3) Hydroxypyruvate <=> D-Glycerate. Reaction R01388. No gene is listed for this step.
(4) D-Glycerate <=> 2-Phospho-D-glycerate. D-Glycerate + ATP <=> 2-Phospho-D-glycerate + ADP (R08572, EC 2.7.1.165). Catalysed by glycerate 2-kinase: CFX0092_A0545.
(5) 2-Phospho-D-glycerate <=> Phosphoenolpyruvate. Reaction R00658 (eno), as in step 9 of module M00001.
(6) Phosphoenolpyruvate <=> Oxaloacetate. Orthophosphate + Oxaloacetate <=> H2O + Phosphoenolpyruvate + CO2 (R00345, EC 4.1.1.31). Catalysed by phosphoenolpyruvate carboxylase: ppc (CFX0092_A1406).
(7) Oxaloacetate <=> (S)-Malate. Reaction R00342 (mdh), as in step 10 of module M00009.
(8) (S)-Malate <=> L-Malyl-CoA. Reaction R01256. No gene is listed for this step.
(9) L-Malyl-CoA <=> Glyoxylate. Reaction R00473. No gene is listed for this step.
(10) Glyoxylate <=> Glycine. Reaction R00588 (pucG), as in step 7 of module M00532.

De novo pyrimidine biosynthesis, glutamine (+ PRPP) => UMP (module M00051, partly present):
(1) L-Glutamine <=> Carbamoyl phosphate. Reaction R00575. No gene is listed for this step.
(2) Carbamoyl phosphate <=> N-Carbamoyl-L-aspartate. Carbamoyl phosphate + L-Aspartate <=> Orthophosphate + N-Carbamoyl-L-aspartate (R01397, EC 2.1.3.2). Catalysed by aspartate carbamoyltransferase catalytic subunit: pyrB (CFX0092_A1361), pyrB (CFX0092_B0179).
(3) N-Carbamoyl-L-aspartate <=> (S)-Dihydroorotate. (S)-Dihydroorotate + H2O <=> N-Carbamoyl-L-aspartate (R01993, EC 3.5.2.3). Catalysed by dihydroorotase: pyrC (CFX0092_B0178).
(4) (S)-Dihydroorotate <=> Orotate. (S)-Dihydroorotate + Fumarate <=> Orotate + Succinate (R01867, EC 1.3.98.1). Catalysed by dihydroorotate dehydrogenase (fumarate): CFX0092_A0455, CFX0092_A0485. Alternatively: (S)-Dihydroorotate + Quinone <=> Orotate + Hydroquinone (R01868, EC 1.3.5.2). Catalysed by dihydroorotate dehydrogenase: pyrD (CFX0092_A0822).
(5) Orotate + 5-Phospho-alpha-D-ribose 1-diphosphate <=> Orotidine 5'-phosphate. Orotidine 5'-phosphate + Diphosphate <=> Orotate + 5-Phospho-alpha-D-ribose 1-diphosphate (R01870, EC 2.4.2.10). Catalysed by orotate phosphoribosyltransferase: CFX0092_B0109.
(6) Orotidine 5'-phosphate <=> UMP. Orotidine 5'-phosphate <=> UMP + CO2 (R00965, EC 4.1.1.23). Catalysed by orotidine-5'-phosphate decarboxylase: pyrF (CFX0092_B0588).

Pimeloyl-ACP biosynthesis, BioC-BioH pathway, malonyl-ACP => pimeloyl-ACP (module M00572, partly present):
(1) Malonyl-[acyl-carrier protein] <=> Malonyl-[acp] methyl ester. Reaction R09543. No gene is listed for this step.
(2) Malonyl-[acp] methyl ester <=> 3-Ketoglutaryl-[acp] methyl ester. Malonyl-[acp] methyl ester + Malonyl-[acyl-carrier protein] <=> 3-Ketoglutaryl-[acp] methyl ester + CO2 + Acyl-carrier protein (R10115, EC 2.3.1.179). Catalysed by 3-oxoacyl-[acyl-carrier-protein] synthase II: fabF (CFX0092_A1426), fabF (CFX0092_A2578), fabF (CFX0092_A2757).
(3) 3-Ketoglutaryl-[acp] methyl ester <=> 3-Hydroxyglutaryl-[acp] methyl ester. 3-Ketoglutaryl-[acp] methyl ester + NADPH + H+ <=> 3-Hydroxyglutaryl-[acp] methyl ester + NADP+ (R10116, EC 1.1.1.100). Catalysed by 3-oxoacyl-[acyl-carrier protein] reductase: CFX0092_A0181, fabG (CFX0092_A0925), CFX0092_A1381, CFX0092_A1960, fabG (CFX0092_A2534).
(4) 3-Hydroxyglutaryl-[acp] methyl ester <=> Enoylglutaryl-[acp] methyl ester. Reaction R10117. No gene is listed for this step.
(5) Enoylglutaryl-[acp] methyl ester <=> Glutaryl-[acp] methyl ester. Enoylglutaryl-[acp] methyl ester + NADPH + H+ <=> Glutaryl-[acp] methyl ester + NADP+ (R10118, EC 1.3.1.10). Catalysed by enoyl-[acyl-carrier protein] reductase I: fabI (CFX0092_A0364).
(6) Glutaryl-[acp] methyl ester <=> 3-Ketopimeloyl-[acp] methyl ester. Glutaryl-[acp] methyl ester + Malonyl-[acyl-carrier protein] <=> 3-Ketopimeloyl-[acp] methyl ester + CO2 + Acyl-carrier protein (R10119, EC 2.3.1.179). Catalysed by 3-oxoacyl-[acyl-carrier-protein] synthase II: fabF.
(7) 3-Ketopimeloyl-[acp] methyl ester <=> 3-Hydroxypimeloyl-[acp] methyl ester. 3-Ketopimeloyl-[acp] methyl ester + NADPH + H+ <=> 3-Hydroxypimeloyl-[acp] methyl ester + NADP+ (R10120, EC 1.1.1.100). Catalysed by 3-oxoacyl-[acyl-carrier protein] reductase: CFX0092_A0181, fabG, CFX0092_A1381, CFX0092_A1960.
(8) 3-Hydroxypimeloyl-[acp] methyl ester <=> Enoylpimeloyl-[acp] methyl ester. Reaction R10121. No gene is listed for this step.
(9) Enoylpimeloyl-[acp] methyl ester <=> Pimeloyl-[acyl-carrier protein] methyl ester. Enoylpimeloyl-[acp] methyl ester + NADPH + H+ <=> Pimeloyl-[acyl-carrier protein] methyl ester + NADP+ (R10122, EC 1.3.1.10). Catalysed by enoyl-[acyl-carrier protein] reductase I: fabI.
(10) Pimeloyl-[acyl-carrier protein] methyl ester <=> Pimeloyl-[acyl-carrier protein]. Reaction R09725. No gene is listed for this step.

UDP-MurNAc biosynthesis, Fru-6P => UDP-MurNAc (module M00995, partly present):
(1) D-Fructose 6-phosphate <=> D-Glucosamine 6-phosphate. L-Glutamine + D-Fructose 6-phosphate <=> L-Glutamate + D-Glucosamine 6-phosphate (R00768, EC 2.6.1.16). Catalysed by glutamine---fructose-6-phosphate transaminase (isomerizing): glmS (CFX0092_A0573), CFX0092_A2981.
(2) D-Glucosamine 6-phosphate <=> alpha-D-Glucosamine 1-phosphate. Reaction R02060. No gene is listed for this step.
(3) alpha-D-Glucosamine 1-phosphate <=> N-Acetyl-alpha-D-glucosamine 1-phosphate. Acetyl-CoA + alpha-D-Glucosamine 1-phosphate <=> CoA + N-Acetyl-alpha-D-glucosamine 1-phosphate (R05332, EC 2.3.1.157). Catalysed by bifunctional UDP-N-acetylglucosamine pyrophosphorylase / glucosamine-1-phosphate N-acetyltransferase: CFX0092_A1357, CFX0092_A2623.
(4) N-Acetyl-alpha-D-glucosamine 1-phosphate <=> UDP-N-acetyl-alpha-D-glucosamine. UTP + N-Acetyl-alpha-D-glucosamine 1-phosphate <=> Diphosphate + UDP-N-acetyl-alpha-D-glucosamine (R00416, EC 2.7.7.23). Catalysed by bifunctional UDP-N-acetylglucosamine pyrophosphorylase / glucosamine-1-phosphate N-acetyltransferase: CFX0092_A1357, CFX0092_A2623.
(5) UDP-N-acetyl-alpha-D-glucosamine <=> UDP-N-acetyl-3-(1-carboxyvinyl)-D-glucosamine. Phosphoenolpyruvate + UDP-N-acetyl-alpha-D-glucosamine <=> UDP-N-acetyl-3-(1-carboxyvinyl)-D-glucosamine + Orthophosphate (R00660, EC 2.5.1.7). Catalysed by UDP-N-acetylglucosamine 1-carboxyvinyltransferase: murA (CFX0092_A3601).
(6) UDP-N-acetyl-3-(1-carboxyvinyl)-D-glucosamine <=> UDP-N-acetylmuramate. UDP-N-acetylmuramate + NAD+ <=> UDP-N-acetyl-3-(1-carboxyvinyl)-D-glucosamine + NADH + H+ (R03191, EC 1.3.1.98). Catalysed by UDP-N-acetylmuramate dehydrogenase: murB (CFX0092_A0867). Alternatively: UDP-N-acetylmuramate + NADP+ <=> UDP-N-acetyl-3-(1-carboxyvinyl)-D-glucosamine + NADPH + H+ (R03192, EC 1.3.1.98). Catalysed by UDP-N-acetylmuramate dehydrogenase: murB.

Pyrimidine deoxyribonucleotide biosynthesis, UDP => dTTP (module M00938, partly present):
(1) UDP <=> dUDP. Reaction R02018 (CFX0092_A2954), as in step 7 of module M00053.
(2) dUDP <=> dUTP. Reaction R02331 (ndk), as in step 8 of module M00053.
(3) dUTP <=> dUMP. Reaction R02100. No gene is listed for this step.
(4) dUMP <=> dTMP. dUMP + 5,10-Methylenetetrahydrofolate <=> Dihydrofolate + dTMP (R02101, EC 2.1.1.45). Catalysed by thymidylate synthase: thyA (CFX0092_A3584).
(5) dTMP <=> dTDP. ATP + dTMP <=> ADP + dTDP (R02094, EC 2.7.4.9). Catalysed by dTMP kinase: tmk (CFX0092_A0560).
(6) dTDP <=> dTTP. ATP + dTDP <=> ADP + dTTP (R02093, EC 2.7.4.6). Catalysed by nucleoside-diphosphate kinase: ndk.

CDP-Tyv biosynthesis, Glc-1P => CDP-Par => CDP-Tyv (module M01029, partly present):
(1) D-Glucose 1-phosphate <=> CDP-glucose. CTP + D-Glucose 1-phosphate <=> Diphosphate + CDP-glucose (R00956, EC 2.7.7.33). Catalysed by glucose-1-phosphate cytidylyltransferase: rfbF (CFX0092_A1507), CFX0092_B0609.
(2) CDP-glucose <=> CDP-4-dehydro-6-deoxy-D-glucose. CDP-glucose <=> CDP-4-dehydro-6-deoxy-D-glucose + H2O (R02426, EC 4.2.1.45). Catalysed by CDP-glucose 4,6-dehydratase: rfbG (CFX0092_A2655), yfnG (CFX0092_A3612).
(3) CDP-4-dehydro-6-deoxy-D-glucose <=> CDP-4-dehydro-3,6-dideoxy-D-glucose. CDP-4-dehydro-3,6-dideoxy-D-glucose + NAD+ + H2O <=> CDP-4-dehydro-6-deoxy-D-glucose + NADH + H+ (R03391, EC 1.17.1.1). Catalysed by CDP-4-dehydro-6-deoxyglucose reductase, E1: rfbH (CFX0092_A1300). Alternatively: CDP-4-dehydro-3,6-dideoxy-D-glucose + NADP+ + H2O <=> CDP-4-dehydro-6-deoxy-D-glucose + NADPH + H+ (R03392, EC 1.17.1.1). Catalysed by CDP-4-dehydro-6-deoxyglucose reductase, E1: rfbH.
(4) CDP-4-dehydro-3,6-dideoxy-D-glucose <=> CDP-3,6-dideoxy-D-glucose. Reaction R04265. No gene is listed for this step.
(5) CDP-3,6-dideoxy-D-glucose <=> CDP-3,6-dideoxy-D-mannose (R04266, EC 5.1.3.10). Catalysed by CDP-paratose 2-epimerase: rfbE (CFX0092_A1594).

Methylcitrate cycle (module M00982, partly present):
(1) Oxaloacetate + Propanoyl-CoA <=> 2-Methylcitrate. Reaction R00931. No gene is listed for this step.
(2) 2-Methylcitrate <=> 2-Methyl-trans-aconitate. Reaction R11263. No gene is listed for this step.
(3) 2-Methyl-trans-aconitate <=> (Z)-But-2-ene-1,2,3-tricarboxylate. Reaction R11264. No gene is listed for this step.
(4) (Z)-But-2-ene-1,2,3-tricarboxylate <=> (2S,3R)-3-Hydroxybutane-1,2,3-tricarboxylate. (2S,3R)-3-Hydroxybutane-1,2,3-tricarboxylate <=> (Z)-But-2-ene-1,2,3-tricarboxylate + H2O (R04425, EC 4.2.1.99). Catalysed by aconitate hydratase A / 2-methylisocitrate dehydratase: acnA.
(5) (2S,3R)-3-Hydroxybutane-1,2,3-tricarboxylate <=> Succinate. (2S,3R)-3-Hydroxybutane-1,2,3-tricarboxylate <=> Pyruvate + Succinate (R00409, EC 4.1.3.30). Catalysed by isocitrate/methylisocitrate lyase: aceA.
(6) Succinate <=> Fumarate. Reaction R02164 (sdhA, sdhB, CFX0092_A1888, CFX0092_A0563, CFX0092_A1889, CFX0092_A0564, CFX0092_A1890), as in step 8 of module M00009.
(7) Fumarate <=> (S)-Malate. Reaction R01082 (CFX0092_A1410), as in step 9 of module M00009.
(8) (S)-Malate <=> Oxaloacetate. Reaction R00342 (mdh), as in step 10 of module M00009.

Tyrosine degradation, tyrosine => homogentisate (module M00044, partly present):
(1) L-Tyrosine <=> 3-(4-Hydroxyphenyl)pyruvate. L-Tyrosine + 2-Oxoglutarate <=> 3-(4-Hydroxyphenyl)pyruvate + L-Glutamate (R00734, EC 2.6.1.1, 2.6.1.9). Catalysed by aspartate aminotransferase: aspC (CFX0092_A2525), CFX0092_B0617; histidinol-phosphate aminotransferase: hisC.
(2) 3-(4-Hydroxyphenyl)pyruvate <=> Homogentisate. 3-(4-Hydroxyphenyl)pyruvate + Oxygen <=> Homogentisate + CO2 (R02521, EC 1.13.11.27). Catalysed by 4-hydroxyphenylpyruvate dioxygenase: hpd (CFX0092_A0760).
(3) Homogentisate <=> 4-Maleylacetoacetate. Homogentisate + Oxygen <=> 4-Maleylacetoacetate (R02519, EC 1.13.11.5). Catalysed by homogentisate 1,2-dioxygenase: CFX0092_A0758.
(4) 4-Maleylacetoacetate <=> 4-Fumarylacetoacetate. Reaction R03181. No gene is listed for this step.
(5) 4-Fumarylacetoacetate <=> Acetoacetate + Fumarate. Acetoacetate + Fumarate <=> 4-Fumarylacetoacetate + H2O (R01364, EC 3.7.1.2). Catalysed by fumarylacetoacetase: fahA (CFX0092_A1248).

F420 biosynthesis, archaea (module M00378, partly present):
(1) 5-Amino-6-(1-D-ribitylamino)uracil <=> 5-Amino-5-(4-hydroxybenzyl)-6-(D-ribitylimino)-5,6-dihydrouracil. Reaction R12161. No gene is listed for this step.
(2) 5-Amino-5-(4-hydroxybenzyl)-6-(D-ribitylimino)-5,6-dihydrouracil <=> 7,8-Didemethyl-8-hydroxy-5-deazariboflavin. Reaction R12162. No gene is listed for this step.
(3) New starting compound: (2S)-2-Phospholactate <=> (2S)-Lactyl-2-diphospho-5'-guanosine. (2S)-2-Phospholactate + GTP <=> (2S)-Lactyl-2-diphospho-5'-guanosine + Diphosphate (R09397, EC 2.7.7.68). Catalysed by 2-phospho-L-lactate/phosphoenolpyruvate guanylyltransferase: cofC (CFX0092_A2814).
(4) (2S)-Lactyl-2-diphospho-5'-guanosine + 7,8-Didemethyl-8-hydroxy-5-deazariboflavin <=> Coenzyme F420-0. 7,8-Didemethyl-8-hydroxy-5-deazariboflavin + (2S)-Lactyl-2-diphospho-5'-guanosine <=> Coenzyme F420-0 + GMP (R09398, EC 2.7.8.28). Catalysed by LPPG:FO 2-phospho-L-lactate transferase: cofD (CFX0092_A2821).
(5) Coenzyme F420-0 <=> Coenzyme F420-1. Coenzyme F420-0 + GTP + L-Glutamate <=> Coenzyme F420-1 + GDP + Orthophosphate (R09399, EC 6.3.2.31). Catalysed by coenzyme F420-0:L-glutamate ligase / coenzyme F420-1:gamma-L-glutamate ligase: cofE (CFX0092_A2243).
(6) Coenzyme F420-1 <=> Coenzyme F420. Coenzyme F420-1 + GTP + L-Glutamate <=> Coenzyme F420 + GDP + Orthophosphate (R09400, EC 6.3.2.34). Catalysed by coenzyme F420-0:L-glutamate ligase / coenzyme F420-1:gamma-L-glutamate ligase: cofE.

Fatty acid biosynthesis, initiation (module M00082, partly present):
(1) Acetyl-CoA <=> Malonyl-CoA. ATP + Acetyl-CoA + HCO3- <=> ADP + Orthophosphate + Malonyl-CoA (R00742, EC 6.4.1.2). Catalysed by acetyl-CoA carboxylase, biotin carboxylase subunit: accC (CFX0092_A2508), accC (CFX0092_A3269).
(2) Malonyl-CoA <=> Malonyl-[acyl-carrier protein]. Malonyl-CoA + Acyl-carrier protein <=> CoA + Malonyl-[acyl-carrier protein] (R01626, EC 2.3.1.39). Catalysed by [acyl-carrier-protein] S-malonyltransferase: fabD (CFX0092_A2533).
(3) From the substrate of step 1: Acetyl-CoA <=> Acetyl-[acyl-carrier protein]. Reaction R01624. No gene is listed for this step.
(4) Acetyl-[acyl-carrier protein] + Malonyl-[acyl-carrier protein] <=> Acetoacetyl-[acp]. Acetyl-[acyl-carrier protein] + Malonyl-[acyl-carrier protein] <=> Acetoacetyl-[acp] + CO2 + Acyl-carrier protein (R04355, EC 2.3.1.179). Catalysed by 3-oxoacyl-[acyl-carrier-protein] synthase II: fabF.
  Alternative to steps 3-4: Acetyl-CoA + Malonyl-[acyl-carrier protein] <=> Acetoacetyl-[acp]. Acetyl-CoA + Malonyl-[acyl-carrier protein] <=> Acetoacetyl-[acp] + CoA + CO2 (R10707, EC 2.3.1.180). Catalysed by 3-oxoacyl-[acyl-carrier-protein] synthase III: fabH (CFX0092_A0805).

Adenine ribonucleotide degradation, AMP => Urate (module M00958, partly present):
(1) AMP <=> IMP. Reaction R00181. No gene is listed for this step.
(2) IMP <=> Inosine. IMP + H2O <=> Inosine + Orthophosphate (R01126, EC 3.1.3.5). Catalysed by 5'-nucleotidase: CFX0092_A2498; 5'-nucleotidase: nagD (CFX0092_A2284); 5'/3'-nucleotidase: surE (CFX0092_A0553), surE (CFX0092_B0528).
(3) From the substrate of step 1: AMP <=> Adenosine. AMP + H2O <=> Adenosine + Orthophosphate (R00183, EC 3.1.3.5). Catalysed by 5'-nucleotidase: CFX0092_A2498; 5'-nucleotidase: nagD; 5'/3'-nucleotidase: surE.
(4) Adenosine <=> Inosine. Adenosine + H2O <=> Inosine + Ammonia (R01560, EC 3.5.4.4). Catalysed by purine-nucleoside/S-methyl-5'-thioadenosine phosphorylase / adenosine deaminase: CFX0092_A1638.
(5) Inosine <=> Hypoxanthine. Inosine + Orthophosphate <=> Hypoxanthine + alpha-D-Ribose 1-phosphate (R01863, EC 2.4.2.1). Catalysed by purine-nucleoside phosphorylase: punA (CFX0092_A0663); purine-nucleoside/S-methyl-5'-thioadenosine phosphorylase / adenosine deaminase: CFX0092_A1638.
(6) Hypoxanthine <=> Xanthine. Reaction R01768 or R01769. No gene is listed for this step.
(7) Xanthine <=> Urate. Reaction R02103 or R02107. No gene is listed for this step.

Phenylalanine biosynthesis, chorismate => phenylpyruvate => phenylalanine (module M00024, partly present):
(1) Chorismate <=> Prephenate (R01715, EC 5.4.99.5). Catalysed by chorismate mutase: CFX0092_A0210.
(2) Prephenate <=> Phenylpyruvate. Prephenate <=> Phenylpyruvate + H2O + CO2 (R01373, EC 4.2.1.51). Catalysed by prephenate dehydratase: CFX0092_A2052.
(3) Phenylpyruvate <=> L-Phenylalanine. L-Phenylalanine + 2-Oxoglutarate <=> Phenylpyruvate + L-Glutamate (R00694, EC 2.6.1.1, 2.6.1.9). Catalysed by aspartate aminotransferase: aspC, CFX0092_B0617; histidinol-phosphate aminotransferase: hisC.

Propanoyl-CoA metabolism, propanoyl-CoA => succinyl-CoA (module M00741, partly present):
(1) Propanoyl-CoA <=> (S)-Methylmalonyl-CoA. ATP + Propanoyl-CoA + HCO3- <=> ADP + Orthophosphate + (S)-Methylmalonyl-CoA (R01859, EC 6.4.1.3). Catalysed by propionyl-CoA carboxylase beta subunit: pccB (CFX0092_A3268).
(2) (S)-Methylmalonyl-CoA <=> (R)-Methylmalonyl-CoA. (R)-Methylmalonyl-CoA <=> (S)-Methylmalonyl-CoA (R02765, EC 5.1.99.1). Catalysed by methylmalonyl-CoA/ethylmalonyl-CoA epimerase: CFX0092_A1711.
(3) (R)-Methylmalonyl-CoA <=> Succinyl-CoA (R00833, EC 5.4.99.2). Catalysed by methylmalonyl-CoA mutase: CFX0092_B0385, yliK (CFX0092_B0389); methylmalonyl-CoA mutase, N-terminal domain: CFX0092_A0850; methylmalonyl-CoA mutase, C-terminal domain: G040G09 (CFX0092_A0940).

Isoleucine biosynthesis, pyruvate => 2-oxobutanoate (module M00535, partly present):
(1) Pyruvate <=> (R)-2-Methylmalate. Reaction R07399. No gene is listed for this step.
